Inorganic Ion Transport and Metabolism in an organism or community that the file does not name
Subsystem of 761_or_mb1_mdr_rdr_dp_mb2_lib_bz_fix (JorgeAEP/JorgeEspejel_MasterThesis), a genome-scale metabolic model of an organism or community that the file does not name. It holds 70 reactions and 67 genes.
The model file names no subsystems; reactions are grouped by the subsystem or pathway that their identifiers have in BiGG, VMH, KEGG or MetaCyc, so a group may be only a fragment of its pathway.

reaction | equation | compartment | EC | gene rule | PMID
Arsenate reductase | Arsenate + 2 Reduced glutathione + H+ -> Arsenite + Oxidized glutathione + H2O | cytosol | 1.20.4.1 | CMKDEE_01926 | -
Copper (Cu+2) ABC transporter (periplasm) | ATP [cytosol] + Copper [cytosol] + H2O [cytosol] -> ADP [cytosol] + Copper [periplasm] + H+ [cytosol] + Phosphate [cytosol] | several | 3.6.3.4 | CMKDEE_01256 | -
Cyanide sulfurtransferase (periplasmic) | Hydrogen cyanide + Thiosulfate -> H+ + Sulfite + Thiocyanate | periplasm | 2.8.1.1 | CMKDEE_04380 | -
23dhbsz3  Fe III import | 2-3-dihydroxybenzoylserine trimer-Fe-III [extracellular space] + H+ [periplasm] -> 2-3-dihydroxybenzoylserine trimer-Fe-III [periplasm] + H+ [cytosol] | several | - | (CMKDEE_00338 and CMKDEE_00700) or (CMKDEE_00338 and CMKDEE_00700 and CMKDEE_02767) | -
23dhbsz3 Fe III transport via ABC system periplasm | ATP [cytosol] + H2O [cytosol] + 2-3-dihydroxybenzoylserine trimer-Fe-III [periplasm] -> ADP [cytosol] + H+ [cytosol] + Phosphate [cytosol] + 2-3-dihydroxybenzoylserine trimer-Fe-III [cytosol] | several | - | CMKDEE_01165 | -
Fe(III)-(2,3-dihydroxybenzoylserine)3 reductase via NADPH | 2 2-3-dihydroxybenzoylserine trimer-Fe-III + NADPH -> 2 2-3-dihydroxybenzoylserine trimer + 2 Fe2+ + H+ + NADP+ | cytosol | - | CMKDEE_02704 | -
23DHBS polymer hydrolase | H2O + 2-3-dihydroxybenzoylserine trimer -> 2,3-dihydroxybenzoylserine + 2-3-dihydroxybenzoylserine dimer + H+ | cytosol | - | - | -
23DHBS polymer hydrolase | 2-3-dihydroxybenzoylserine dimer + H2O -> 2 H+ + 2 2,3-dihydroxybenzoylserine | cytosol | - | - | -
Iron (Fe+2) transport out via proton antiport (periplasm) | Fe2+ [cytosol] + H+ [periplasm] -> Fe2+ [periplasm] + H+ [cytosol] | several | - | CMKDEE_01818 | -
Iron (II) transport via ABC system (periplasm) | ATP [cytosol] + Fe2+ [periplasm] + H2O [cytosol] -> ADP [cytosol] + Fe2+ [cytosol] + H+ [cytosol] + Phosphate [cytosol] | several | - | CMKDEE_00066 or CMKDEE_02478 | -
Ferroxidase | 4 Fe2+ + 4 H+ + O2 -> 4 Iron (Fe3+) + 2 H2O | cytosol | 1.16.3.1 | CMKDEE_03543 | -
Ferroxidase | 4 Fe2+ + 4 H+ + O2 -> 4 Iron (Fe3+) + 2 H2O | periplasm | 1.16.3.1 | CMKDEE_00337 or CMKDEE_01245 | -
Iron (III) transport via ABC system (periplasm to cytoplasm) | ATP [cytosol] + Iron (Fe3+) [periplasm] + H2O [cytosol] -> ADP [cytosol] + Iron (Fe3+) [cytosol] + H+ [cytosol] + Phosphate [cytosol] | several | 3.6.3.30 | CMKDEE_00885 or CMKDEE_02127 or (CMKDEE_00885 and CMKDEE_00886) or (CMKDEE_00884 and CMKDEE_00886 and CMKDEE_02127) | -
FMNH2-dependent monooxygenase | Reduced FMN + Isethionic acid + O2 -> FMN + Glycolaldehyde + H+ + H2O + Sulfite | cytosol | 1.14.14.5 | CMKDEE_01293 or CMKDEE_03738 or CMKDEE_04258 | -
FMNH2-dependent monooxygenase (methanesulfonate) | Reduced FMN + Methanesulfonate + O2 -> Formaldehyde + FMN + H+ + H2O + Sulfite | cytosol | 1.14.14.34, 1.14.14.5 | CMKDEE_01293 | -
FMNH2-dependent monooxygenase (ethanesulfonate) | Ethanesulfonate + Reduced FMN + O2 -> Acetaldehyde + FMN + H+ + H2O + Sulfite | cytosol | - | CMKDEE_01293 | -
FMNH2-dependent monooxygenase (butanesulfonate) | Butanesulfonate + Reduced FMN + O2 -> Butanal + FMN + H+ + H2O + Sulfite | cytosol | 1.14.14.5 | CMKDEE_01293 | -
FMNH2-dependent monooxygenase (sulfoacetate) | Reduced FMN + O2 + Sulfoacetate -> FMN + Glyoxylate + H+ + H2O + Sulfite | cytosol | - | CMKDEE_01293 | -
Ferric-dicitrate reductase via nadph | 2 Fe(III)dicitrate + NADPH -> 4 Citrate + 2 Fe2+ + H+ + NADP+ | cytosol | - | CMKDEE_02704 | -
Iron transport from ferric-dicitrate via ABC system (periplasm) | ATP [cytosol] + Fe(III)dicitrate [periplasm] + H2O [cytosol] -> ADP [cytosol] + 2 Citrate [cytosol] + Iron (Fe3+) [cytosol] + H+ [cytosol] + Phosphate [cytosol] | several | - | CMKDEE_01164 or CMKDEE_01165 | -
Fe(III) hydroxamate Fe-loading reaction (spontaneaous) | Iron (Fe3+) + Fe(III)hydoxamate, unloaded -> Fe(III)hydroxamate | extracellular space | - | none (spontaneous) | -
Fe-enterobactin transport via ABC system (periplasm) | ATP [cytosol] + Fe-enterobactin [periplasm] + H2O [cytosol] -> ADP [cytosol] + Fe-enterobactin [cytosol] + H+ [cytosol] + Phosphate [cytosol] | several | 3.6.3.34 | CMKDEE_01165 | -
Fe-enterobactin reduction via nadph | 2 Fe-enterobactin + NADPH -> 2 Enterochelin + 2 Fe2+ + H+ + NADP+ | cytosol | - | CMKDEE_02704 | -
Enterochelin transport (secretion periplasm) | Enterochelin [periplasm] + H+ [periplasm] -> Enterochelin [extracellular space] + H+ [cytosol] | several | - | CMKDEE_03464 | -
Hydrogen sulfide oxidation | Hydrogen sulfide + 2 O2 -> 2 H+ + Sulfate | cytosol | - | none (spontaneous) | -
Mercury (Hg+2) transport out via proton antiport (periplasm) | H+ [periplasm] + Mercury charged 2 [cytosol] -> H+ [cytosol] + Mercury charged 2 [periplasm] | several | - | CMKDEE_01818 | -
Magnesium (+2) transport in via diffusion | Magnesium [periplasm] -> Magnesium [cytosol] | several | - | CMKDEE_02590 or CMKDEE_03572 | -
Magnesium (Mg+2) ABC transporter (ubtake, periplasm) | ATP [cytosol] + H2O [cytosol] + Magnesium [periplasm] -> ADP [cytosol] + H+ [cytosol] + Magnesium [cytosol] + Phosphate [cytosol] | several | 3.6.3.2 | CMKDEE_02803 | -
Molybdate transport via ABC system (periplasm) | ATP [cytosol] + H2O [cytosol] + Molybdate [periplasm] -> ADP [cytosol] + H+ [cytosol] + Molybdate [cytosol] + Phosphate [cytosol] | several | 3.6.3.29 | CMKDEE_00036 or CMKDEE_00242 or CMKDEE_01502 or (CMKDEE_00244 and CMKDEE_01303) or (CMKDEE_01290 and CMKDEE_01308 and CMKDEE_01309 and CMKDEE_01310) | -
Sodium transport out via proton antiport (cytoplasm to periplasm) | H+ [periplasm] + Sodium [cytosol] -> H+ [cytosol] + Sodium [periplasm] | several | - | CMKDEE_03976 | -
Ammonia reversible transport (periplasm) | Ammonium [periplasm] <-> Ammonium [cytosol] | several | - | CMKDEE_00221 or CMKDEE_04302 (can also be spontaneous) | -
O2 transport via diffusion (periplasm) | O2 [periplasm] <-> O2 [cytosol] | several | - | none (spontaneous) | -
Phosphate reversible transport via symport (periplasm) | H+ [periplasm] + Phosphate [periplasm] -> H+ [cytosol] + Phosphate [cytosol] | several | - | CMKDEE_02403 | -
Phosphate export via facillated diffusion (periplasm) | Phosphate [cytosol] -> Phosphate [periplasm] | several | - | CMKDEE_01171 | -
Phosphate transport via ABC system (uptake, periplasm) | ATP [cytosol] + H2O [cytosol] + Phosphate [periplasm] -> ADP [cytosol] + H+ [cytosol] + 2 Phosphate [cytosol] | several | 3.6.3.27 | CMKDEE_02989 and CMKDEE_02990 and CMKDEE_02991 and CMKDEE_02992 | -
Salmochelin s2 Fe III import | H+ [periplasm] + Salmochelin-S2-Fe-III [extracellular space] -> H+ [cytosol] + Salmochelin-S2-Fe-III [periplasm] | several | - | CMKDEE_02767 | -
Salmochelin s2 Fe III transport via ABC system periplasm | ATP [cytosol] + H2O [cytosol] + Salmochelin-S2-Fe-III [periplasm] -> ADP [cytosol] + H+ [cytosol] + Phosphate [cytosol] + Salmochelin-S2-Fe-III [cytosol] | several | - | CMKDEE_01165 | -
Salmochelin s2 Fe III reduction and offloading | FADH2 + 2 Salmochelin-S2-Fe-III -> FAD + 2 Fe2+ + 2 H+ + 2 Salmochelin-S2 | cytosol | - | - | -
Salmochelin s2 hydrolase | H2O + Salmochelin-S2 -> Salmochelin-S1 + Salmochelin-SX + H+ | cytosol | - | - | -
Salmochelin s1 hydrolase | H2O + Salmochelin-S1 -> 2,3-dihydroxybenzoylserine + Salmochelin-SX + 2 H+ | cytosol | - | - | -
Salmochelin S4 Fe III transport via ABC system periplasm | ATP [cytosol] + H2O [cytosol] + Salmochelin-S4-Fe-III [periplasm] -> ADP [cytosol] + H+ [cytosol] + Phosphate [cytosol] + Salmochelin-S4-Fe-III [cytosol] | several | - | CMKDEE_01165 | -
Salmochelin S4 Fe III reduction Fe III unloading | FADH2 + 2 Salmochelin-S4-Fe-III -> FAD + 2 Fe2+ + 2 H+ + 2 Salmochelin-S4 | cytosol | - | - | -
Salmochelin S4 transport secretion periplasm | H+ [periplasm] + Salmochelin-S4 [periplasm] -> H+ [cytosol] + Salmochelin-S4 [extracellular space] | several | - | - | -
Selenite transport via diffusion, cytosol | Selenite [extracellular space] <-> Selenite [cytosol] | several | - | - | -
Selenatenate transport via ABC system (periplasm) | ATP [cytosol] + H2O [cytosol] + Selenate [periplasm] -> ADP [cytosol] + H+ [cytosol] + Phosphate [cytosol] + Selenate [cytosol] | several | - | CMKDEE_00036 or CMKDEE_00244 or (CMKDEE_00218 and CMKDEE_04804) or (CMKDEE_01292 and CMKDEE_01294 and CMKDEE_01295) | -
Selenate transport via proton symport (periplasm) | 2 H+ [periplasm] + Selenate [periplasm] -> 2 H+ [cytosol] + Selenate [cytosol] | several | - | CMKDEE_00036 | -
Selenite ABC transporter (periplasm) | ATP [cytosol] + H2O [cytosol] + Selenite [periplasm] -> ADP [cytosol] + H+ [cytosol] + Phosphate [cytosol] + Selenite [cytosol] | several | - | CMKDEE_00036 | -
Selenite transport via proton symport (periplasm) | H+ [periplasm] + Selenite [periplasm] -> H+ [cytosol] + Selenite [cytosol] | several | - | CMKDEE_00036 | -
Sulfate transport via ABC system (periplasm) | ATP [cytosol] + H2O [cytosol] + Sulfate [periplasm] -> ADP [cytosol] + H+ [cytosol] + Phosphate [cytosol] + Sulfate [cytosol] | several | 3.6.3.25 | CMKDEE_00036 or CMKDEE_00242 or CMKDEE_00244 or CMKDEE_00819 or CMKDEE_01502 or (CMKDEE_00244 and CMKDEE_01303) or (CMKDEE_01290 and CMKDEE_01308 and CMKDEE_01309 and CMKDEE_01310) | -
Thiosulfate transport via ABC system (periplasm) | ATP [cytosol] + H2O [cytosol] + Thiosulfate [periplasm] -> ADP [cytosol] + H+ [cytosol] + Phosphate [cytosol] + Thiosulfate [cytosol] | several | 3.6.3.25 | CMKDEE_00036 or CMKDEE_00244 or (CMKDEE_00244 and CMKDEE_01303) or (CMKDEE_01290 and CMKDEE_01308 and CMKDEE_01309 and CMKDEE_01310) | -
Cadmium (Cd+2) ABC transporter (periplasm) | ATP [cytosol] + Cadmium [cytosol] + H2O [cytosol] -> ADP [cytosol] + Cadmium [periplasm] + H+ [cytosol] + Phosphate [cytosol] | several | 3.6.3.3, 3.6.3.46 | CMKDEE_01250 | -
Cadmium (+2) transport in via permease (no H+) | Cadmium [periplasm] -> Cadmium [cytosol] | several | - | - | -
Cadmium (Cd+2) transport out via proton antiport (periplasm) | Cadmium [cytosol] + H+ [periplasm] -> Cadmium [periplasm] + H+ [cytosol] | several | - | CMKDEE_01818 | -
Chloride transport out via proton antiport (2:1) (periplasm) | 2 Chloride [cytosol] + H+ [periplasm] -> 2 Chloride [periplasm] + H+ [cytosol] | several | - | CMKDEE_01160 or CMKDEE_01505 | -
Chloride ion transport in via diffusion (periplasm) | Chloride [periplasm] -> Chloride [cytosol] | several | - | CMKDEE_01505 | -
Cobalt (Co+2) ABC transporter (periplasm) | ATP [cytosol] + Co2+ [cytosol] + H2O [cytosol] -> ADP [cytosol] + Co2+ [periplasm] + H+ [cytosol] + Phosphate [cytosol] | several | - | CMKDEE_02687 | -
Cobalt transport in via permease (no H+) | Co2+ [periplasm] -> Co2+ [cytosol] | several | - | CMKDEE_02590 or CMKDEE_03572 | -
Cobalt (Co+2) transport out via proton antiport (periplasm) | Co2+ [cytosol] + H+ [periplasm] -> Co2+ [periplasm] + H+ [cytosol] | several | - | CMKDEE_01818 | -
Cobalt II transport via ABC system periplasm I | ATP [cytosol] + Co2+ [periplasm] + H2O [cytosol] -> ADP [cytosol] + Co2+ [cytosol] + H+ [cytosol] + Phosphate [cytosol] | several | - | CMKDEE_02687 | -
Potassium ABC transporter (periplasm) | ATP [cytosol] + H2O [cytosol] + Potassium [periplasm] -> ADP [cytosol] + H+ [cytosol] + Potassium [cytosol] + Phosphate [cytosol] | several | 3.6.3.10, 3.6.3.12 | CMKDEE_03014 or (CMKDEE_03016 and CMKDEE_03017) or (CMKDEE_03015 and CMKDEE_03016 and CMKDEE_03017) | -
Potassium transport out via proton antiport (periplasm) | H+ [periplasm] + Potassium [cytosol] -> H+ [cytosol] + Potassium [periplasm] | several | - | CMKDEE_00763 or CMKDEE_03413 or CMKDEE_03976 or CMKDEE_04629 | -
Potassium transport in via proton symport (periplasm) | H+ [periplasm] + Potassium [periplasm] -> H+ [cytosol] + Potassium [cytosol] | several | - | CMKDEE_04266 | -
Manganese (Mn+2) transport out via proton antiport (periplasm) | H+ [periplasm] + Manganese [cytosol] -> H+ [cytosol] + Manganese [periplasm] | several | - | CMKDEE_01818 | -
Manganese Mn2 transport via ABC system periplasm | ATP [cytosol] + H2O [cytosol] + Manganese [periplasm] -> ADP [cytosol] + H+ [cytosol] + Manganese [cytosol] + Phosphate [cytosol] | several | 3.6.3.35 | CMKDEE_01165 or CMKDEE_02478 or CMKDEE_02908 | -
Nickle (Ni+2) transport out via proton antiport (periplasm) | H+ [periplasm] + Nickel [cytosol] -> H+ [cytosol] + Nickel [periplasm] | several | - | CMKDEE_01818 | -
Nickel (+2) transport in via permease (no H+) | Nickel [periplasm] -> Nickel [cytosol] | several | - | CMKDEE_02590 or CMKDEE_03572 | -
Nickel transport via ABC system (uptake, periplasm) | ATP [cytosol] + H2O [cytosol] + Nickel [periplasm] -> ADP [cytosol] + H+ [cytosol] + Nickel [cytosol] + Phosphate [cytosol] | several | 3.6.3.24 | CMKDEE_02687 or CMKDEE_02803 or CMKDEE_03743 or CMKDEE_03973 or (CMKDEE_03743 and CMKDEE_03973) or (CMKDEE_03743 and CMKDEE_03855 and CMKDEE_03973) | -
Zinc (Zn+2) ABC transporter, efflux (periplasm) | ATP [cytosol] + H2O [cytosol] + Zinc [cytosol] -> ADP [cytosol] + H+ [cytosol] + Phosphate [cytosol] + Zinc [periplasm] | several | 3.6.3.5 | CMKDEE_01250 | -
Zinc (Zn+2) transport via ABC system (periplasm) | ATP [cytosol] + H2O [cytosol] + Zinc [periplasm] -> ADP [cytosol] + H+ [cytosol] + Phosphate [cytosol] + Zinc [cytosol] | several | 3.6.3.5 | CMKDEE_02177 or CMKDEE_02908 | -
Zinc (Zn+2) transport out via proton antiport (periplasm) | H+ [periplasm] + Zinc [cytosol] -> H+ [cytosol] + Zinc [periplasm] | several | - | CMKDEE_01818 | -

Genes: CMKDEE_01926, CMKDEE_01250, CMKDEE_01818, CMKDEE_01160, CMKDEE_01505, CMKDEE_02687, CMKDEE_02590, CMKDEE_03572, CMKDEE_01256, CMKDEE_04380, CMKDEE_01165, CMKDEE_00338, CMKDEE_00700, CMKDEE_02767, CMKDEE_01293, CMKDEE_03738, CMKDEE_04258, CMKDEE_00066, CMKDEE_02478, CMKDEE_02704, CMKDEE_01164, CMKDEE_00885, CMKDEE_02127, CMKDEE_00886, CMKDEE_00884, CMKDEE_03464, CMKDEE_03543, CMKDEE_00337, CMKDEE_01245, CMKDEE_03014, CMKDEE_03016, CMKDEE_03017, CMKDEE_03015, CMKDEE_04266, CMKDEE_00763, CMKDEE_03413, CMKDEE_03976, CMKDEE_04629, CMKDEE_02803, CMKDEE_02908, CMKDEE_00036, CMKDEE_00242, CMKDEE_01502, CMKDEE_00244, CMKDEE_01303, CMKDEE_01290, CMKDEE_01308, CMKDEE_01309, CMKDEE_01310, CMKDEE_00221, CMKDEE_04302, CMKDEE_03743, CMKDEE_03973, CMKDEE_03855, CMKDEE_02403, CMKDEE_01171, CMKDEE_02989, CMKDEE_02990, CMKDEE_02991, CMKDEE_02992, CMKDEE_00218, CMKDEE_04804, CMKDEE_01292, CMKDEE_01294, CMKDEE_01295, CMKDEE_00819, CMKDEE_02177